mevalonate pathway I in an organism or community that the file does not name
Subsystem of MAG1 (Sahak212/metabolic_models), a genome-scale metabolic model of an organism or community that the file does not name. It holds 6 reactions and 4 genes.

1. Acetyl-CoA:acetyl-CoA C-acetyltransferase (rxn00178_c0), EC 2.3.1.16, 2.3.1.9
   2 Acetyl-CoA <-> CoA + Acetoacetyl-CoA  (cytosol)
   Genes: gnl_Prokka_MAG1_2_891687_890530

2. acetyl-CoA:acetoacetyl-CoA C-acetyltransferase (thioester-hydrolysing, carboxymethyl-forming) (rxn01454_c0), EC 2.3.3.10, 4.1.3.5
   H2O + Acetyl-CoA + Acetoacetyl-CoA -> H+ + CoA + HMG-CoA  (cytosol)
   Genes: gnl_Prokka_MAG1_2_892733_891699

3. (R)-Mevalonate:NADP+ oxidoreductase (CoA acylating) (rxn01501_c0), EC 1.1.1.34
   2 H+ + 2 NADPH + HMG-CoA -> 2 NADP + CoA + Mevalonic acid  (cytosol)
   Genes: gnl_Prokka_MAG1_2_888815_890017

4. Isopentenyl-diphosphate delta3-delta2-isomerase (rxn00830_c0), EC 5.3.3.2
   Isopentenyldiphosphate <-> DMAPP  (cytosol)
   Genes: gnl_Prokka_MAG1_2_194490_195500

5. butanoyl-CoA:acetyl-CoA C-butanoyltransferase (rxn00874_c0), EC 2.3.1.16
   Acetyl-CoA + Butyryl-CoA <-> CoA + 3-Oxohexanoyl-CoA  (cytosol)
   Genes: gnl_Prokka_MAG1_2_891687_890530

6. Isopentenyl phosphate isomerase (rxn13773_c0), EC 5.3.3.2
   Isopentenyl phosphate <-> DMAP  (cytosol)
   Genes: gnl_Prokka_MAG1_2_194490_195500